# Triacylglycerol Degradation TG(18:3(6Z,9Z,12Z)/18:3(6Z,9Z,12Z)/22:0) (SMP0013258, PW014122)

Organism: Arabidopsis thaliana
Category: Metabolite Pathway / Metabolic

## Description
In higher plants, the primary seed storage reserve is triacylglycerol rather than carbohydrates. Thus, triacylglycerol degradation is an important pathway from which plants obtain energy for growth. First, triacylglycerol lipase, an enzyme localized to the oil body (storage vacuole) membrane, catalyzes the conversion of a triglyceride into a 1,2-diglyceride. Second, the predicted enzyme diglyceride lipase (coloured orange in the image) is theorized to catalyze the conversion of a 1,2-diglyceride iinto a 2-acylglycerol. Third, a 2-acylglycerol is spontaneously converted into a 1-monoglyceride. Fourth, acylhydrolase catalyzes the conversion of a 1-monoglyceride into glycerol. Fifth, glycerol kinase catalyzes the conversion of glycerol into glycerol 3-phosphate. Sixth, glycerol-3-phosphate dehydrogenase (coloured dark green in the image), localized to the mitochondrial inner membrane, catalyzes the conversion of glycerol 3-phosphate into glycerone phosphate.

## Proteins
glycerol kinase (NHO1, Q9M8L4); acylhydrolase (DSEL, O49523); glycerol 3-phosphate transporter (?, Z0Z000); glycerol-3-phosphate dehydrogenase (SDP6, Q9SS48); diglyceride lipase (?, Z0Z000); triacylglycerol lipase (SDP1, Q9LZA6)

## Metabolites
Adenosine diphosphate; Adenosine triphosphate; Behenic acid; DG(18:3(6Z,9Z,12Z)/18:3(6Z,9Z,12Z)/0:0); Gamma-Linolenic acid; Glycerol; Glycerol 3-phosphate; Glycerone phosphate; Hydrogen Ion; MG(0:0/18:3(6Z,9Z,12Z)/0:0); MG(18:3(6Z,9Z,12Z)/0:0/0:0); TG(18:3(6Z,9Z,12Z)/18:3(6Z,9Z,12Z)/22:0); Water; an electron-transfer quinone; electron-transfer quinol

## Reactions and transport
1. Water + TG(18:3(6Z,9Z,12Z)/18:3(6Z,9Z,12Z)/22:0) => Hydrogen Ion + Behenic acid + DG(18:3(6Z,9Z,12Z)/18:3(6Z,9Z,12Z)/0:0); catalysed by triacylglycerol lipase (SDP1); EC 3.1.1.3
2. Water + DG(18:3(6Z,9Z,12Z)/18:3(6Z,9Z,12Z)/0:0) => Gamma-Linolenic acid + MG(0:0/18:3(6Z,9Z,12Z)/0:0) + Hydrogen Ion; catalysed by diglyceride lipase (?); EC 3.1.1.34/3.1.1.79
3. MG(0:0/18:3(6Z,9Z,12Z)/0:0) => MG(18:3(6Z,9Z,12Z)/0:0/0:0); spontaneous
4. Water + MG(18:3(6Z,9Z,12Z)/0:0/0:0) => Glycerol + Gamma-Linolenic acid + Hydrogen Ion; catalysed by acylhydrolase (DSEL); EC 3.1.1.23
5. Glycerol + Adenosine triphosphate <=> Adenosine diphosphate + Hydrogen Ion + Glycerol 3-phosphate; catalysed by glycerol kinase (NHO1); EC 2.7.1.30
6. Transport: Glycerol 3-phosphate [Cytosol] => Glycerol 3-phosphate [Mitochondrial Inner Membrane]; transporter: glycerol 3-phosphate transporter (?)
7. Glycerol 3-phosphate + an electron-transfer quinone => Glycerone phosphate + electron-transfer quinol; catalysed by glycerol-3-phosphate dehydrogenase (SDP6); EC 1.1.5.3

## Linked pathways
diacylglycerol and triacylglycerol biosynthesis via TG(18:3(6Z,9Z,12Z)/18:3(6Z,9Z,12Z)/22:0)

## References
PMID 22303259, PMID 21477884, PMID 14756771, PMID 12586344, PMID 11130712, PMID 27862469, PMID 11130713